Metabolic pathways - Salmonella enterica subsp. enterica serovar Enteritidis OLF-SE1-1019-1 (part 7 of 10)
KEGG pathway senl01100
Organism: Salmonella enterica subsp. enterica serovar Enteritidis OLF-SE1-1019-1 (Prokaryotes > Bacteria > Enterobacteria > Salmonella)
Derived from the reference map by orthology, which does not show that the pathway is active here.

Further reactions:
- Hexadecanoic acid <=> Palmitoyl-CoA. ATP + Hexadecanoic acid + CoA <=> AMP + Palmitoyl-CoA + Diphosphate (R01280, EC 6.2.1.3). Catalysed by long-chain-fatty-acid---CoA ligase: IY59_06430.
- Ubiquinone + NADH + H+ => Ubiquinol + NAD+. Ubiquinone + NADH + H+ + 4 H+ <=> Ubiquinol + NAD+ + 4 H+ (R11945, EC 7.1.1.2). Catalysed by NADH-quinone oxidoreductase subunit A: IY59_12005; NADH-quinone oxidoreductase subunit B: IY59_12000; NADH-quinone oxidoreductase subunit E: IY59_11990; NADH-quinone oxidoreductase subunit F: IY59_11985; NADH-quinone oxidoreductase subunit G: IY59_11980; NADH-quinone oxidoreductase subunit H: IY59_11975; NADH-quinone oxidoreductase subunit I: IY59_11970; NADH-quinone oxidoreductase subunit J: IY59_11965; NADH-quinone oxidoreductase subunit K: IY59_11960; NADH-quinone oxidoreductase subunit L: IY59_11955; NADH-quinone oxidoreductase subunit M: IY59_11950; NADH-quinone oxidoreductase subunit N: IY59_11945; NADH-quinone oxidoreductase subunit C/D: IY59_11995.
- D-Ribose 5-phosphate <=> 5-Phospho-alpha-D-ribose 1-diphosphate. ATP + D-Ribose 5-phosphate <=> AMP + 5-Phospho-alpha-D-ribose 1-diphosphate (R01049, EC 2.7.6.1). Catalysed by ribose-phosphate pyrophosphokinase: IY59_06630.
- 2-Oxoadipate <=> Glutaryl-CoA. 2-Oxoadipate + CoA + NAD+ <=> Glutaryl-CoA + CO2 + NADH + H+ (R01933, EC 1.2.1.-). Catalysed by dihydrolipoyl dehydrogenase: IY59_00805; 2-oxoglutarate dehydrogenase E2 component (dihydrolipoamide succinyltransferase): IY59_03595.
- Malonyl-[acyl-carrier protein] + Hexadecanoyl-[acp] <=> 3-Oxostearoyl-[acp]. Hexadecanoyl-[acp] + Malonyl-[acyl-carrier protein] <=> 3-Oxostearoyl-[acp] + Acyl-carrier protein + CO2 (R07762, EC 2.3.1.179, 2.3.1.41). Catalysed by 3-oxoacyl-[acyl-carrier-protein] synthase I: IY59_12275; 3-oxoacyl-[acyl-carrier-protein] synthase II: IY59_09845.
- 3-Oxostearoyl-[acp] <=> (3R)-3-Hydroxyoctadecanoyl-[acyl-carrier protein]. 3-Oxostearoyl-[acp] + NADPH + H+ <=> (3R)-3-Hydroxyoctadecanoyl-[acyl-carrier protein] + NADP+ (R07763, EC 1.1.1.100). Catalysed by 3-oxoacyl-[acyl-carrier protein] reductase: fabG.
- (3R)-3-Hydroxyoctadecanoyl-[acyl-carrier protein] <=> (2E)-Octadecenoyl-[acp]. (3R)-3-Hydroxyoctadecanoyl-[acyl-carrier protein] <=> (2E)-Octadecenoyl-[acp] + H2O (R07764, EC 2.3.1.-, 4.2.1.-). Catalysed by 3-hydroxyacyl-[acyl-carrier-protein] dehydratase: IY59_01185.
- (2E)-Octadecenoyl-[acp] <=> Octadecanoyl-[acyl-carrier protein]. (2E)-Octadecenoyl-[acp] + NADH + H+ <=> Octadecanoyl-[acyl-carrier protein] + NAD+ (R07765, EC 1.3.1.9). Catalysed by enoyl-[acyl-carrier protein] reductase I: IY59_07040.
- Octanoic acid <=> [Lipoyl-carrier protein E2]-N6-octanoyl-L-lysine. ATP + Octanoic acid + Lipoyl-carrier protein E2 <=> [Lipoyl-carrier protein E2]-N6-octanoyl-L-lysine + AMP + Diphosphate (R12429, EC 6.3.1.20). Catalysed by lipoate---protein ligase: lplA (IY59_22965).
- Retinol <=> Retinal. Retinol + NAD+ <=> Retinal + NADH + H+ (R02124, EC 1.1.1.1). Catalysed by alcohol dehydrogenase: IY59_20315; S-(hydroxymethyl)glutathione dehydrogenase / alcohol dehydrogenase: IY59_07550; alcohol dehydrogenase, propanol-preferring: adhP (IY59_07880).
- CoA <=> Acyl-carrier protein. CoA + Apo-[acyl-carrier protein] <=> Adenosine 3',5'-bisphosphate + Acyl-carrier protein (R01625, EC 2.7.8.7, 2.7.8.-). Catalysed by holo-[acyl-carrier protein] synthase: acpS (IY59_13305); enterobactin synthetase component D / holo-[acyl-carrier protein] synthase: IY59_02885; 4'-phosphopantetheinyl transferase: IY59_18010.
- Acyl-carrier protein <=> Pantetheine 4'-phosphate. Acyl-carrier protein + H2O <=> Pantetheine 4'-phosphate + Apo-[acyl-carrier protein] (R01623, EC 3.1.4.14). Catalysed by acyl carrier protein phosphodiesterase: IY59_02015.
- Pantetheine 4'-phosphate <=> Dephospho-CoA. Dephospho-CoA + H2O <=> Pantetheine 4'-phosphate + AMP (R03036, EC 3.6.1.9). Catalysed by nucleoside triphosphate diphosphatase: mazG (IY59_14790).
- Acetoacetyl-CoA <=> Acetoacetate. Acetoacetyl-CoA + Acetate <=> Acetoacetate + Acetyl-CoA (R01359, EC 2.8.3.8). Catalysed by acetate CoA-transferase: IY59_08930.
- (S)-3-Hydroxybutanoyl-CoA <=> (R)-3-Hydroxybutanoyl-CoA (R03276, EC 5.1.2.3). Catalysed by 3-hydroxyacyl-CoA dehydrogenase / enoyl-CoA hydratase / 3-hydroxybutyryl-CoA epimerase: fadJ; 3-hydroxyacyl-CoA dehydrogenase / enoyl-CoA hydratase / 3-hydroxybutyryl-CoA epimerase / enoyl-CoA isomerase: fadB.
- 3-Oxopropanoate <=> beta-Alanine. beta-Alanine + 2-Oxoglutarate <=> 3-Oxopropanoate + L-Glutamate (R00908, EC 2.6.1.19). Catalysed by 4-aminobutyrate aminotransferase / (S)-3-amino-2-methylpropionate transaminase / 5-aminovalerate transaminase: IY59_13970.
- Propanoyl-CoA <=> Propanoyl phosphate. Propanoyl-CoA + Orthophosphate <=> Propanoyl phosphate + CoA (R00921, EC 2.3.1.222, 2.3.1.8). Catalysed by phosphate acetyltransferase: IY59_12060; phosphate propanoyltransferase: IY59_10615.
- Propanoyl-CoA <=> 2-Methylacetoacetyl-CoA. Propanoyl-CoA + Acetyl-CoA <=> CoA + 2-Methylacetoacetyl-CoA (R00927, EC 2.3.1.16). Catalysed by acetyl-CoA acyltransferase: fadI, fadA.
- 2,5-Dichloro-4-oxohex-2-enedioate <=> 2,5-Dichloro-carboxymethylenebut-2-en-4-olide. 2,5-Dichloro-carboxymethylenebut-2-en-4-olide + H2O <=> 2,5-Dichloro-4-oxohex-2-enedioate (R06835, EC 3.1.1.45). Catalysed by carboxymethylenebutenolidase: IY59_19920.
- Fumarate <=> L-Aspartate. L-Aspartate <=> Fumarate + Ammonia (R00490, EC 4.3.1.1). Catalysed by aspartate ammonia-lyase: aspA (IY59_21700).
- L-Glutamate <=> L-Glutamine. L-Glutamine + H2O <=> L-Glutamate + Ammonia (R00256, EC 3.5.1.2, 6.3.5.5). Catalysed by glutaminase: IY59_08075; carbamoyl-phosphate synthase large subunit: carB; carbamoyl-phosphate synthase small subunit: IY59_00340.
- 2-Oxoglutaramate <=> 2-Oxoglutarate. 2-Oxoglutaramate + H2O <=> 2-Oxoglutarate + Ammonia (R00269, EC 3.5.1.3). Catalysed by omega-amidase: IY59_01515.
- L-Glutamate <=> D-Glutamate (R00260, EC 5.1.1.3). Catalysed by glutamate racemase: IY59_20780.
- 2-Oxoglutarate <=> L-Glutamate. 2 L-Glutamate + NADP+ <=> L-Glutamine + 2-Oxoglutarate + NADPH + H+ (R00114, EC 1.4.1.13). Catalysed by glutamate synthase (NADPH) large chain: gltB; glutamate synthase (NADPH) small chain: IY59_16735.
- L-Glutamate <=> (S)-1-Pyrroline-5-carboxylate. (S)-1-Pyrroline-5-carboxylate + NAD+ + 2 H2O <=> L-Glutamate + NADH + H+ (R00707, EC 1.2.1.88). Catalysed by RHH-type transcriptional regulator, proline utilization regulon repressor / proline dehydrogenase / delta 1-pyrroline-5-carboxylate dehydrogenase: putA.
- 2-Oxoglutarate <=> L-Glutamate. L-Glutamate + NAD+ + H2O <=> 2-Oxoglutarate + Ammonia + NADH + H+ (R00243, EC 1.4.1.3). Catalysed by glutamate dehydrogenase (NAD(P)+): IY59_06550.
- Glyoxylate <=> 2-Hydroxy-3-oxopropanoate. 2 Glyoxylate <=> 2-Hydroxy-3-oxopropanoate + CO2 (R00013, EC 4.1.1.47). Catalysed by tartronate-semialdehyde synthase: IY59_02595.
- 2-Hydroxy-3-oxopropanoate <=> 2-Dehydro-3-deoxy-D-glucarate. 2-Hydroxy-3-oxopropanoate + Pyruvate <=> 2-Dehydro-3-deoxy-D-glucarate (R03277, EC 4.1.2.20). Catalysed by 2-dehydro-3-deoxyglucarate aldolase: IY59_16330.
- Glyoxylate <=> Glycolate. Glycolate + NADP+ <=> Glyoxylate + NADPH + H+ (R00465, EC 1.1.1.79). Catalysed by glyoxylate/hydroxypyruvate/2-ketogluconate reductase: IY59_18350; glyoxylate/hydroxypyruvate reductase: ghrA.
- (4R)-4-Hydroxy-2-oxoglutarate <=> L-erythro-4-Hydroxyglutamate. L-erythro-4-Hydroxyglutamate + 2-Oxoglutarate <=> (4R)-4-Hydroxy-2-oxoglutarate + L-Glutamate (R05052, EC 2.6.1.1). Catalysed by aspartate aminotransferase: IY59_04750.
- L-erythro-4-Hydroxyglutamate <=> L-1-Pyrroline-3-hydroxy-5-carboxylate. L-1-Pyrroline-3-hydroxy-5-carboxylate + NAD+ + 2 H2O <=> L-erythro-4-Hydroxyglutamate + NADH + H+ (R04444, EC 1.2.1.88). Catalysed by RHH-type transcriptional regulator, proline utilization regulon repressor / proline dehydrogenase / delta 1-pyrroline-5-carboxylate dehydrogenase: putA.
- L-erythro-4-Hydroxyglutamate <=> L-1-Pyrroline-3-hydroxy-5-carboxylate. L-1-Pyrroline-3-hydroxy-5-carboxylate + NADP+ + 2 H2O <=> L-erythro-4-Hydroxyglutamate + NADPH + H+ (R04445, EC 1.2.1.88). Catalysed by RHH-type transcriptional regulator, proline utilization regulon repressor / proline dehydrogenase / delta 1-pyrroline-5-carboxylate dehydrogenase: putA.
- L-erythro-4-Hydroxyglutamate <=> L-4-Hydroxyglutamate semialdehyde. L-erythro-4-Hydroxyglutamate + NADH + H+ <=> L-4-Hydroxyglutamate semialdehyde + NAD+ + H2O (R05051, EC 1.2.1.88). Catalysed by RHH-type transcriptional regulator, proline utilization regulon repressor / proline dehydrogenase / delta 1-pyrroline-5-carboxylate dehydrogenase: putA.
- Pyridoxine <=> Pyridoxine phosphate. ATP + Pyridoxine <=> ADP + Pyridoxine phosphate (R01909, EC 2.7.1.35). Catalysed by pyridoxine kinase: IY59_08465, pdxK (IY59_12595).
- Hydroxypyruvate <=> 2-Hydroxy-3-oxopropanoate (R01394, EC 5.3.1.22). Catalysed by hydroxypyruvate isomerase: IY59_02600.
- Glycine <=> L-2-Amino-3-oxobutanoic acid. Acetyl-CoA + Glycine <=> CoA + L-2-Amino-3-oxobutanoic acid (R00371, EC 2.3.1.29). Catalysed by glycine C-acetyltransferase: IY59_18670.
- Glycine <=> L-Threonine. L-Threonine <=> Glycine + Acetaldehyde (R00751, EC 4.1.2.48). Catalysed by threonine aldolase: IY59_04430.
- L-Threonine <=> L-2-Amino-3-oxobutanoic acid. L-Threonine + NAD+ <=> L-2-Amino-3-oxobutanoic acid + NADH + H+ (R01465, EC 1.1.1.103). Catalysed by threonine 3-dehydrogenase: tdh (IY59_18665).
- Ammonia <=> Hydroxylamine. Ammonia + NAD+ + H2O <=> Hydroxylamine + NADH + H+ (R00143, EC 1.7.99.1). Catalysed by hydroxylamine reductase: IY59_04445.
- Ammonia <=> Carbamoyl phosphate. ATP + Ammonia + HCO3- <=> ADP + Carbamoyl phosphate + H2O (R00150, EC 2.7.2.2). Catalysed by carbamate kinase: IY59_02665, IY59_22320.
- Carbamoyl phosphate + Oxamate <=> Oxalureate. Carbamoyl phosphate + Oxamate <=> Orthophosphate + Oxalureate (R02937, EC 2.1.3.5). Catalysed by oxamate carbamoyltransferase subunit AllF: IY59_02650.
- L-Aspartate <=> D-Aspartate (R00491, EC 5.1.1.13). Catalysed by aspartate racemase: IY59_22615.
- Pyruvate <=> (S)-Lactate. (S)-Lactate + 2 Ferricytochrome c <=> Pyruvate + 2 Ferrocytochrome c + 2 H+ (R00196, EC 1.1.2.3). Catalysed by L-lactate dehydrogenase (cytochrome): lldD (IY59_18595).
- Acetate <=> Acetyl adenylate. ATP + Acetate <=> Diphosphate + Acetyl adenylate (R00316, EC 6.2.1.1). Catalysed by acetyl-CoA synthetase: IY59_21425.
- Acetyl adenylate <=> Acetyl-CoA. Acetyl adenylate + CoA <=> AMP + Acetyl-CoA (R00236, EC 6.2.1.1). Catalysed by acetyl-CoA synthetase: IY59_21425.
- Acetaldehyde <=> Acetate. Acetaldehyde + NADP+ + H2O <=> Acetate + NADPH + H+ (R00711, EC 1.2.1.-). Catalysed by aldehyde dehydrogenase: IY59_18525.
- Acetaldehyde <=> Phosphonoacetaldehyde. Phosphonoacetaldehyde + H2O <=> Acetaldehyde + Orthophosphate (R00747, EC 3.11.1.1). Catalysed by phosphonoacetaldehyde hydrolase: IY59_02165.
- Acetyl phosphate <=> Acetate. Acetyl phosphate + H2O <=> Acetate + Orthophosphate (R00317, EC 3.6.1.7). Catalysed by acylphosphatase: IY59_04975.
- Pyruvate <=> Acetyl-CoA. Acetyl-CoA + Formate <=> CoA + Pyruvate (R00212, EC 2.3.1.54). Catalysed by formate C-acetyltransferase: IY59_04625, IY59_16295.
- Pyruvate <=> (R)-Lactate. (R)-Lactate + NAD+ <=> Pyruvate + NADH + H+ (R00704, EC 1.1.1.28). Catalysed by D-lactate dehydrogenase (quinone): IY59_11225; D-lactate dehydrogenase: IY59_07440.
- Pyruvate <=> L-Cysteine. L-Cysteine + H2O <=> Hydrogen sulfide + Pyruvate + Ammonia (R00782, EC 4.4.1.13). Catalysed by cysteine-S-conjugate beta-lyase: IY59_15880; cysteine-S-conjugate beta-lyase: IY59_07930.
- L-Cystine <=> Thiocysteine. L-Cystine + H2O <=> Pyruvate + Ammonia + Thiocysteine (R02408, EC 4.4.1.13). Catalysed by cysteine-S-conjugate beta-lyase: IY59_15880; cysteine-S-conjugate beta-lyase: IY59_07930.
- L-Cysteate <=> 3-Sulfopyruvate. L-Cysteate + 2-Oxoglutarate <=> 3-Sulfopyruvate + L-Glutamate (R02433, EC 2.6.1.1). Catalysed by aspartate aminotransferase: IY59_04750.
- D-Alanine <=> D-Alanyl-D-alanine. ATP + 2 D-Alanine <=> ADP + Orthophosphate + D-Alanyl-D-alanine (R01150, EC 6.3.2.4). Catalysed by D-alanine-D-alanine ligase: ddl (IY59_00675), IY59_01895.
- Pyruvate <=> Mercaptopyruvate. Mercaptopyruvate + Thioredoxin <=> Hydrogen sulfide + Pyruvate + Thioredoxin disulfide (R03105, EC 2.8.1.2). Catalysed by thiosulfate/3-mercaptopyruvate sulfurtransferase: sseA (IY59_13085).
- L-Cysteine <=> D-Cysteine (R00903, EC 5.1.1.10). Catalysed by amino-acid racemase: IY59_15125.
- D-Cysteine <=> Pyruvate. D-Cysteine + H2O <=> Hydrogen sulfide + Ammonia + Pyruvate (R01874, EC 4.4.1.15). Catalysed by D-cysteine desulfhydrase: IY59_05550.
- Pyruvate <=> Acetate. Pyruvate + Ubiquinone + H2O <=> Acetate + Ubiquinol + CO2 (R03145, EC 1.2.5.1). Catalysed by pyruvate dehydrogenase (quinone): IY59_04435.
- 3-Sulfinylpyruvate <=> 3-Sulfino-L-alanine. 3-Sulfino-L-alanine + 2-Oxoglutarate <=> 3-Sulfinylpyruvate + L-Glutamate (R02619, EC 2.6.1.1). Catalysed by aspartate aminotransferase: IY59_04750.
- L-Cysteine + [Enzyme]-cysteine <=> [Enzyme]-S-sulfanylcysteine. [Enzyme]-cysteine + L-Cysteine <=> [Enzyme]-S-sulfanylcysteine + L-Alanine (R07460, EC 2.8.1.7). Catalysed by cysteine desulfurase: IY59_13135.
- Pyruvate <=> (R)-Lactate. (R)-Lactate + Quinone <=> Pyruvate + Hydroquinone (R11591, EC 1.1.5.12). Catalysed by D-lactate dehydrogenase (quinone): IY59_11225.
- Mercaptopyruvate <=> L-Cysteine. L-Cysteine + 2-Oxoglutarate <=> Mercaptopyruvate + Glutamate (R00896, EC 2.6.1.1). Catalysed by aspartate aminotransferase: IY59_04750.
- Methylglyoxal <=> Hydroxyacetone. Methylglyoxal + NADPH + H+ <=> Hydroxyacetone + NADP+ (R02528, EC 1.1.1.-). Catalysed by NADP-dependent alcohol dehydrogenase: IY59_15895.
- Methylglyoxal <=> Hydroxyacetone. Methylglyoxal + NADH + H+ <=> Hydroxyacetone + NAD+ (R10718, EC 1.1.1.-). Catalysed by methylglyoxal reductase: IY59_09275.
- Phosphoenolpyruvate <=> Pyruvate. Nucleoside triphosphate + Pyruvate <=> NDP + Phosphoenolpyruvate (R02320, EC 2.7.1.40). Catalysed by pyruvate kinase: IY59_05875, IY59_08830.
- Oxaloacetate <=> L-Aspartate. L-Aspartate + H2O + Oxygen <=> Oxaloacetate + Ammonia + Hydrogen peroxide (R00357, EC 1.4.3.16). Catalysed by L-aspartate oxidase: IY59_13360.
- Oxaloacetate <=> Pyruvate. Oxaloacetate + 2 Sodium cation <=> Pyruvate + CO2 + 2 Sodium cation (R12212, EC 7.2.4.2). Catalysed by oxaloacetate decarboxylase (Na+ extruding) subunit alpha: IY59_00290, IY59_03760, IY59_16840; oxaloacetate decarboxylase (Na+ extruding) subunit gamma: IY59_00295, IY59_03755, IY59_16845; carboxybiotin decarboxylase: IY59_00285, IY59_03765, IY59_16835.
- L-Threonine <=> L-Threonine O-3-phosphate. L-Threonine + ATP <=> L-Threonine O-3-phosphate + ADP (R06531, EC 2.7.1.177). Catalysed by L-threonine kinase: IY59_10670.
- L-Threonine O-3-phosphate <=> D-1-Aminopropan-2-ol O-phosphate. L-Threonine O-3-phosphate <=> D-1-Aminopropan-2-ol O-phosphate + CO2 (R06530, EC 4.1.1.81). Catalysed by threonine-phosphate decarboxylase: IY59_03190.
- 2-Oxoglutarate <=> Succinyl-CoA. 2-Oxoglutarate + CoA + NAD+ <=> Succinyl-CoA + CO2 + NADH + H+ (R08549, EC 1.2.1.105). Catalysed by 2-oxoglutarate dehydrogenase E1 component: IY59_03590; dihydrolipoyl dehydrogenase: IY59_00805; 2-oxoglutarate dehydrogenase E2 component (dihydrolipoamide succinyltransferase): IY59_03595.
- D-Glutamate <=> D-Glutamine. D-Glutamine + H2O <=> D-Glutamate + Ammonia (R01579, EC 3.5.1.2). Catalysed by glutaminase: IY59_08075.
- L-Glutamine <=> D-Glutamine (R00579, EC 5.1.1.10). Catalysed by amino-acid racemase: IY59_15125.
- (3S)-Citramalyl-CoA <=> Itaconyl-CoA. (3S)-Citramalyl-CoA <=> Itaconyl-CoA + H2O (R02491, EC 4.2.1.56). Catalysed by itaconyl-CoA hydratase: IY59_15665.
- Succinate semialdehyde <=> 2,4-Dihydroxyhept-2-enedioate. Succinate semialdehyde + Pyruvate <=> 2,4-Dihydroxyhept-2-enedioate (R01647, EC 4.1.2.52). Catalysed by 4-hydroxy-2-oxoheptanedioate aldolase: IY59_05095.
- 4-Hydroxybutanoic acid <=> Succinate semialdehyde. 4-Hydroxybutanoic acid + NAD+ <=> Succinate semialdehyde + NADH + H+ (R01644, EC 1.1.1.61). Catalysed by 4-hydroxybutyrate dehydrogenase / sulfolactaldehyde 3-reductase: IY59_20190.
- 2-Methylpropanoyl-CoA <=> 2-Methylprop-2-enoyl-CoA. 2-Methylpropanoyl-CoA + Acceptor <=> 2-Methylprop-2-enoyl-CoA + Reduced acceptor (R02661, EC 1.3.8.7). Catalysed by acyl-CoA dehydrogenase: IY59_04230.
- 2-Methylprop-2-enoyl-CoA <=> (S)-3-Hydroxyisobutyryl-CoA. 2-Methylprop-2-enoyl-CoA + H2O <=> (S)-3-Hydroxyisobutyryl-CoA (R04224, EC 4.2.1.17). Catalysed by 3-hydroxyacyl-CoA dehydrogenase / enoyl-CoA hydratase / 3-hydroxybutyryl-CoA epimerase: fadJ; 3-hydroxyacyl-CoA dehydrogenase / enoyl-CoA hydratase / 3-hydroxybutyryl-CoA epimerase / enoyl-CoA isomerase: fadB.
- (S)-Methylmalonate semialdehyde <=> L-3-Aminoisobutanoate. L-3-Aminoisobutanoate + 2-Oxoglutarate <=> (S)-Methylmalonate semialdehyde + L-Glutamate (R04188, EC 2.6.1.22). Catalysed by 4-aminobutyrate aminotransferase / (S)-3-amino-2-methylpropionate transaminase / 5-aminovalerate transaminase: IY59_13970.
- (9Z,12Z,15Z)-Octadecatrienoic acid <=> Phosphatidylcholine. Phosphatidylcholine + H2O <=> 1-Acyl-sn-glycero-3-phosphocholine + (9Z,12Z,15Z)-Octadecatrienoic acid (R07859, EC 3.1.1.4). Catalysed by phospholipase A1/A2: IY59_19865.
- (9Z,12Z,15Z)-Octadecatrienoic acid <=> Phosphatidylcholine. Phosphatidylcholine + H2O <=> 2-Acyl-sn-glycero-3-phosphocholine + (9Z,12Z,15Z)-Octadecatrienoic acid (R07860, EC 3.1.1.32). Catalysed by phospholipase A1/A2: IY59_19865.
- D-Phenylalanine <=> Phenylpyruvate. D-Phenylalanine + H2O + Quinone <=> Phenylpyruvate + Ammonia + Hydroquinone (R01374, EC 1.4.5.1). Catalysed by D-amino-acid dehydrogenase: IY59_06510.
- Phenylacetic acid <=> Phenylacetaldehyde. Phenylacetaldehyde + NAD+ + H2O <=> Phenylacetic acid + NADH + H+ (R02536, EC 1.2.1.39). Catalysed by phenylacetaldehyde dehydrogenase: IY59_15715.
- 2,5-Dihydroxybenzoate <=> Maleylpyruvate. 2,5-Dihydroxybenzoate + Oxygen <=> Maleylpyruvate (R02656, EC 1.13.11.4). Catalysed by gentisate 1,2-dioxygenase: IY59_11280.
- 3-Fumarylpyruvate <=> Fumarate + Pyruvate. 3-Fumarylpyruvate + H2O <=> Fumarate + Pyruvate (R01085, EC 3.7.1.20). Catalysed by fumarylpyruvate hydrolase: IY59_11275.
- L-Phenylalanine <=> N-Acetyl-L-phenylalanine. Acetyl-CoA + L-Phenylalanine <=> CoA + N-Acetyl-L-phenylalanine (R00693, EC 2.3.1.53). Catalysed by L-phenylalanine/L-methionine N-acetyltransferase: IY59_17820.
- L-Phenylalanine <=> 2-Phenylacetamide. L-Phenylalanine + Oxygen <=> 2-Phenylacetamide + CO2 (R00698, EC 1.11.1.21). Catalysed by catalase-peroxidase: IY59_20665.
- 4-Hydroxyphenylacetaldehyde <=> 4-Hydroxyphenylacetate. 4-Hydroxyphenylacetaldehyde + NAD+ + H2O <=> 4-Hydroxyphenylacetate + NADH + H+ (R02695, EC 1.2.1.39). Catalysed by phenylacetaldehyde dehydrogenase: IY59_15715.
- 4-Hydroxyphenylacetate <=> 3,4-Dihydroxyphenylacetate. 4-Hydroxyphenylacetate + Oxygen + NADH + H+ <=> 3,4-Dihydroxyphenylacetate + NAD+ + H2O (R02698, EC 1.14.14.9). Catalysed by 4-hydroxyphenylacetate 3-monooxygenase: IY59_05060; flavin reductase (NADH): hpaC.
- Mandelonitrile <=> Prunasin. Prunasin + H2O <=> Mandelonitrile + D-Glucose (R02558, EC 3.2.1.21). Catalysed by beta-glucosidase: IY59_11220.
- Prunasin <=> Amygdalin. Prunasin + D-Glucose <=> Amygdalin + H2O (R02985, EC 3.2.1.21). Catalysed by beta-glucosidase: IY59_11220.
- Quercetin <=> Isoquercitrin. Isoquercitrin + H2O <=> Quercetin + beta-D-Glucose (R13065, EC 3.2.1.21). Catalysed by beta-glucosidase: IY59_11220.
- 4-Coumaryl alcohol <=> p-Hydroxyphenyl lignin (R04007, EC 1.11.1.21). Catalysed by catalase-peroxidase: IY59_20665.
- Coniferyl alcohol <=> Guaiacyl lignin (R02596, EC 1.11.1.21). Catalysed by catalase-peroxidase: IY59_20665.
- Sinapyl alcohol <=> Syringyl lignin (R03919, EC 1.11.1.21). Catalysed by catalase-peroxidase: IY59_20665.
- Itaconate <=> Itaconyl-CoA. ATP + Itaconate + CoA <=> ADP + Orthophosphate + Itaconyl-CoA (R02404, EC 6.2.1.5). Catalysed by succinyl-CoA synthetase alpha subunit: IY59_03605; succinyl-CoA synthetase beta subunit: sucC.
- Itaconate <=> Itaconyl-CoA. Succinyl-CoA + Itaconate <=> Succinate + Itaconyl-CoA (R02407, EC 2.8.3.-). Catalysed by itaconate CoA-transferase: IY59_15660.
- Glycerone phosphate <=> Methylglyoxal. Glycerone phosphate <=> Methylglyoxal + Orthophosphate (R01016, EC 4.2.3.3). Catalysed by methylglyoxal synthase: mgsA (IY59_04940).
- D-Ribulose 5-phosphate <=> D-Ribulose. ATP + D-Ribulose <=> ADP + D-Ribulose 5-phosphate (R01526, EC 2.7.1.16). Catalysed by L-ribulokinase: IY59_00530.
- GTP <=> GMP. GTP + H2O <=> GMP + Diphosphate (R00426, EC 3.6.1.9). Catalysed by nucleoside triphosphate diphosphatase: mazG.
- GTP <=> Guanosine 3'-diphosphate 5'-triphosphate. ATP + GTP <=> AMP + Guanosine 3'-diphosphate 5'-triphosphate (R00429, EC 2.7.6.5). Catalysed by GTP pyrophosphokinase: relA (IY59_14830); GTP diphosphokinase / guanosine-3',5'-bis(diphosphate) 3'-diphosphatase: IY59_18835.
- Guanosine 3'-diphosphate 5'-triphosphate <=> Guanosine 3',5'-bis(diphosphate). Guanosine 3'-diphosphate 5'-triphosphate + H2O <=> Guanosine 3',5'-bis(diphosphate) + Orthophosphate (R03409, EC 3.6.1.11, 3.6.1.40). Catalysed by exopolyphosphatase / guanosine-5'-triphosphate,3'-diphosphate pyrophosphatase: IY59_12935, IY59_19665.
- Guanosine 3',5'-bis(diphosphate) <=> GDP. Guanosine 3',5'-bis(diphosphate) + H2O <=> GDP + Diphosphate (R00336, EC 3.1.7.2). Catalysed by GTP diphosphokinase / guanosine-3',5'-bis(diphosphate) 3'-diphosphatase: IY59_18835.
- GDP <=> GTP. GTP + Pyruvate <=> GDP + Phosphoenolpyruvate (R00430, EC 2.7.1.40). Catalysed by pyruvate kinase: IY59_05875, IY59_08830.
- GTP <=> 3',5'-Cyclic GMP. GTP <=> 3',5'-Cyclic GMP + Diphosphate (R00434, EC 4.6.1.1). Catalysed by adenylate cyclase, class 1: cyaA (IY59_19790).
- GMP <=> Guanosine. ATP + Guanosine <=> ADP + GMP (R01228, EC 2.7.1.73). Catalysed by inosine kinase: IY59_02455.
- Guanine <=> GMP. GMP + Diphosphate <=> Guanine + 5-Phospho-alpha-D-ribose 1-diphosphate (R01229, EC 2.4.2.22, 2.4.2.8). Catalysed by hypoxanthine phosphoribosyltransferase: IY59_00895; xanthine phosphoribosyltransferase: IY59_01560.
- Xanthine <=> Xanthosine 5'-phosphate. Xanthosine 5'-phosphate + Diphosphate <=> Xanthine + 5-Phospho-alpha-D-ribose 1-diphosphate (R02142, EC 2.4.2.22, 2.4.2.8). Catalysed by hypoxanthine phosphoribosyltransferase: IY59_00895; xanthine phosphoribosyltransferase: IY59_01560.
- Xanthosine 5'-phosphate <=> Xanthosine. Xanthosine 5'-phosphate + H2O <=> Xanthosine + Orthophosphate (R02719, EC 3.1.3.5). Catalysed by 5'-nucleotidase: IY59_03375; 5'/3'-nucleotidase: surE.
- Xanthosine <=> Xanthine. Xanthosine + Orthophosphate <=> Xanthine + alpha-D-Ribose 1-phosphate (R02297, EC 2.4.2.1). Catalysed by purine-nucleoside phosphorylase: IY59_12525; purine-nucleoside phosphorylase: deoD; purine/pyrimidine-nucleoside phosphorylase: IY59_01950.
- dGTP <=> dGMP. dGTP + H2O <=> dGMP + Diphosphate (R01855, EC 3.6.1.-). Catalysed by XTP/dITP diphosphohydrolase: IY59_15580.
- dGTP <=> Deoxyguanosine. dGTP + H2O <=> Deoxyguanosine + Triphosphate (R01856, EC 3.1.5.1). Catalysed by dGTPase: IY59_01085.
- Deoxyguanosine <=> dGMP. dGMP + H2O <=> Deoxyguanosine + Orthophosphate (R01968, EC 3.1.3.5, 3.1.3.89). Catalysed by 5'-nucleotidase: IY59_03375; 5'/3'-nucleotidase: surE; 5'-deoxynucleotidase: IY59_12030.
- Deoxyguanosine <=> Guanine. Deoxyguanosine + Orthophosphate <=> Guanine + 2-Deoxy-D-ribose 1-phosphate (R01969, EC 2.4.2.1). Catalysed by purine-nucleoside phosphorylase: IY59_12525; purine-nucleoside phosphorylase: deoD.
- GTP <=> dGTP. GTP + Formate <=> dGTP + CO2 + H2O (R11633, EC 1.1.98.6). Catalysed by ribonucleoside-triphosphate reductase (formate): IY59_22245.
- Dihydrofolate <=> Folate. Dihydrofolate + NAD+ <=> Folate + NADH + H+ (R02235, EC 1.5.1.3). Catalysed by dihydrofolate reductase: folA.
- Folate <=> Tetrahydrofolate. Tetrahydrofolate + 2 NAD+ <=> Folate + 2 NADH + 2 H+ (R00937, EC 1.5.1.3). Catalysed by dihydrofolate reductase: folA.
- Tetrahydrofolate <=> 10-Formyltetrahydrofolate. 10-Formyltetrahydrofolate + H2O <=> Formate + Tetrahydrofolate (R00944, EC 3.5.1.10). Catalysed by formyltetrahydrofolate deformylase: IY59_06755.
- Folinic acid <=> 5,10-Methenyltetrahydrofolate. ATP + Folinic acid + H+ <=> ADP + Orthophosphate + 5,10-Methenyltetrahydrofolate (R02301, EC 6.3.3.2). Catalysed by 5-formyltetrahydrofolate cyclo-ligase: IY59_15365.
- Tetrahydrofolate <=> 10-Formyltetrahydrofolate. L-Methionyl-tRNA + 10-Formyltetrahydrofolate <=> Tetrahydrofolate + N-Formylmethionyl-tRNA (R03940, EC 2.1.2.9). Catalysed by methionyl-tRNA formyltransferase: fmt (IY59_17135).
- Tetrahydrofolate <=> 5,10-Methenyltetrahydrofolate. 5'-Phosphoribosylglycinamide + 5,10-Methenyltetrahydrofolate + H2O <=> 5'-Phosphoribosyl-N-formylglycinamide + Tetrahydrofolate (R04326, EC 2.1.2.2). Catalysed by phosphoribosylglycinamide formyltransferase 1: purN.
- Folate <=> Tetrahydrofolate. Tetrahydrofolate + 2 NADP+ <=> Folate + 2 NADPH + 2 H+ (R00940, EC 1.5.1.3). Catalysed by dihydrofolate reductase: folA.
- Dihydrofolate <=> Folate. Dihydrofolate + NADP+ <=> Folate + NADPH + H+ (R02236, EC 1.5.1.3). Catalysed by dihydrofolate reductase: folA.
- Hydrogen sulfide <=> Thiosulfate. Thiosulfate + Menaquinol <=> Sulfite + Hydrogen sulfide + Menaquinone (R10149, EC 1.8.5.5). Catalysed by thiosulfate reductase / polysulfide reductase chain A: IY59_10705; thiosulfate reductase electron transport protein: IY59_10700; thiosulfate reductase cytochrome b subunit: IY59_10695.
- Thiosulfate <=> Sulfite. Thiosulfate + Cyanide ion <=> Sulfite + Thiocyanate (R01931, EC 2.8.1.1). Catalysed by thiosulfate/3-mercaptopyruvate sulfurtransferase: sseA; thiosulfate sulfurtransferase: glpE (IY59_17715); thiosulfate sulfurtransferase: IY59_07115.
- P1,P4-Bis(5'-adenosyl)tetraphosphate <=> ADP. P1,P4-Bis(5'-adenosyl)tetraphosphate + H2O <=> 2 ADP (R00125, EC 3.6.1.41). Catalysed by bis(5'-nucleosyl)-tetraphosphatase (symmetrical): apaH (IY59_00460).
- AMP <=> Adenine. AMP + H2O <=> Adenine + D-Ribose 5-phosphate (R00182, EC 3.2.2.4). Catalysed by AMP nucleosidase: IY59_10410; pyrimidine/purine-5'-nucleotide nucleosidase: IY59_14890.
- Adenosine <=> Adenine. Adenosine + Orthophosphate <=> Adenine + alpha-D-Ribose 1-phosphate (R01561, EC 2.4.2.1). Catalysed by purine-nucleoside phosphorylase: IY59_12525; purine-nucleoside phosphorylase: deoD; purine-nucleoside/S-methyl-5'-thioadenosine phosphorylase / adenosine deaminase: IY59_13465; purine/pyrimidine-nucleoside phosphorylase: IY59_01950.
- AMP <=> Adenine. AMP + Diphosphate <=> Adenine + 5-Phospho-alpha-D-ribose 1-diphosphate (R00190, EC 2.4.2.7). Catalysed by adenine phosphoribosyltransferase: IY59_02415.
- ATP <=> AMP. ATP + H2O <=> AMP + Diphosphate (R00087, EC 3.6.1.9). Catalysed by nucleoside triphosphate diphosphatase: mazG.
- ATP <=> 3',5'-Cyclic AMP. ATP <=> 3',5'-Cyclic AMP + Diphosphate (R00089, EC 4.6.1.1). Catalysed by adenylate cyclase, class 1: cyaA.
